Nucleotide interconversion in Collinsella sp MS5
Subsystem of AGORA2 Collinsella sp MS5, a genome-scale metabolic model of Collinsella sp MS5, version 2.01. It holds 36 reactions and 17 genes.

1. Adenylate Kinase (ADK1), EC 2.7.4.3
   AMP + ATP ⇌ 2 ADP  (cytosol)
   Genes: BN1071_RS07000

2. ADPribose Diphosphatase (ADPRDP), EC 3.6.1.13
   ADPribose + H2O → AMP + 2 H+ + alpha-D-Ribose 5-phosphate  (cytosol)
   Genes: BN1071_RS00870

3. Adenylosuccinate Synthase (ADSS), EC 6.3.4.4
   L-aspartate + GTP + IMP → N6-(1,2-Dicarboxyethyl)-AMP + GDP + 2 H+ + phosphate  (cytosol)
   Genes: BN1071_RS00880

4. 3, 5-Bisphosphate Nucleotidase (BPNT), EC 3.1.3.7, 3.1.3.97
   H2O + adenosine 3,5-bismonophosphate(4-) → AMP + phosphate  (cytosol)

5. Cytidylate Kinase (CMP) (CYTK1), EC 2.7.4.14, 2.7.4.25
   ATP + CMP ⇌ ADP + CDP  (cytosol)
   Genes: BN1071_RS00765 or BN1071_RS04780

6. Nucleoside-Diphosphate Kinase (ATP:CDP) (NDPK3), EC 2.7.4.6
   ATP + CDP ⇌ ADP + CTP  (cytosol)
   Genes: BN1071_RS06345

7. ribonucleoside-triphosphate reductase (CTP) (RNTR3), EC 1.17.4.2
   CTP + Reduced thioredoxin → dCTP + H2O + Oxidized thioredoxin  (cytosol)
   Genes: BN1071_RS06150

8. Nucleoside-Diphosphate Kinase (ATP:dCDP) (NDPK7), EC 2.7.4.6
   ATP + dCDP ⇌ ADP + dCTP  (cytosol)
   Genes: BN1071_RS06345

9. Cytidylate Kinase (dCMP) (CYTK2), EC 2.7.4.13, 2.7.4.14, 2.7.4.25
   ATP + dCMP ⇌ ADP + dCDP  (cytosol)
   Genes: BN1071_RS04780 or BN1071_RS00765

10. Deoxyguanylate Kinase (dGMP:ATP) (DGK1), EC 2.7.4.12, 2.7.4.13, 2.7.4.8
   ATP + dGMP ⇌ ADP + dGDP  (cytosol)
   Genes: BN1071_RS04480

11. Nucleoside-Diphosphate Kinase (ATP:dGDP) (NDPK5), EC 2.7.4.6
   ATP + dGDP ⇌ ADP + dGTP  (cytosol)
   Genes: BN1071_RS06345

12. Nucleoside triphosphate tripolyhydrolase (NTPTP1), EC 3.1.5.1
   dGTP + H2O → Deoxyguanosine + triphosphate(5-)  (cytosol)
   Genes: BN1071_RS05220

13. adenylate kinase (Inorganic triphosphate) (ADK2), EC 2.7.4.3
   AMP + triphosphate(5-) ⇌ ADP + Diphosphate  (cytosol)
   Genes: BN1071_RS07000

14. Deoxyuridine Phosphorylase (DURIPP), EC 2.4.2.1, 2.4.2.2, 2.4.2.3, 2.4.2.4
   Deoxyuridine + phosphate ⇌ 2-Deoxy-D-ribose 1-phosphate + uracil  (cytosol)
   Genes: BN1071_RS02470

15. IMP Dehydrogenase (IMPD), EC 1.1.1.205
   H2O + IMP + NAD+ → H+ + NADH + Xanthosine 5-phosphate  (cytosol)
   Genes: BN1071_RS04380

16. GMP Synthase (GMPS2), EC 6.3.5.2
   ATP + L-glutamine + H2O + Xanthosine 5-phosphate → AMP + L-glutamate + GMP + 2 H+ + Diphosphate  (cytosol)
   Genes: BN1071_RS09145 or BN1071_RS03065

17. Guanylate Kinase (GMP:ATP) (GK1), EC 2.7.4.8
   ATP + GMP ⇌ ADP + GDP  (cytosol)
   Genes: BN1071_RS04480

18. guanylate kinase (GMPdATP) (GK2), EC 2.7.4.8
   dATP + GMP ⇌ dADP + GDP  (cytosol)
   Genes: BN1071_RS04480

19. Nucleoside-Diphosphate Kinase (ATP:dADP) (NDPK8), EC 2.7.4.6
   ATP + dADP ⇌ ADP + dATP  (cytosol)
   Genes: BN1071_RS06345

20. ATP:AMP Phosphotransferase Ec:2.7.4.11 (r0345)
   ATP + dAMP(2-) ⇌ ADP + dADP  (cytosol)
   Genes: BN1071_RS07000

21. Nucleoside-Diphosphate Kinase (ATP:GDP) (NDPK1), EC 2.7.4.6
   ATP + GDP ⇌ ADP + GTP  (cytosol)
   Genes: BN1071_RS06345

22. Nucleoside-Diphosphate Kinase (ATP:UDP) (NDPK2), EC 2.7.4.6
   ATP + UDP ⇌ ADP + UTP  (cytosol)
   Genes: BN1071_RS06345

23. CTP Synthase (NH3) (CTPS1), EC 6.3.4.2
   ATP + Ammonium + UTP → ADP + CTP + 2 H+ + phosphate  (cytosol)
   Genes: BN1071_RS04030

24. ribonucleoside-triphosphate reductase (UTP) (RNTR4), EC 1.17.4.2
   Reduced thioredoxin + UTP → dUTP + H2O + Oxidized thioredoxin  (cytosol)
   Genes: BN1071_RS06150

25. Nucleoside-Diphosphate Kinase (ATP:dUDP) (NDPK6), EC 2.7.4.6
   ATP + dUDP ⇌ ADP + dUTP  (cytosol)
   Genes: BN1071_RS06345

26. Purine-Nucleoside Phosphorylase (Adenosine) (PUNP1), EC 2.4.2.1
   Adenosine + phosphate ⇌ Adenine + alpha-D-Ribose 1-phosphate  (cytosol)
   Genes: BN1071_RS02470

27. adenine deaminase (ADD), EC 3.5.4.2
   Adenine + H2O + H+ → Hypoxanthine + Ammonium  (cytosol)
   Genes: BN1071_RS01445

28. Purine-Nucleoside Phosphorylase (Xanthosine) (PUNP7), EC 2.4.2.-, 2.4.2.1
   phosphate + xanthosine ⇌ alpha-D-Ribose 1-phosphate + Xanthine  (cytosol)
   Genes: BN1071_RS02470

29. ribonucleoside-triphosphate reductase (ATP) (RNTR1), EC 1.17.4.2
   ATP + Reduced thioredoxin → dATP + H2O + Oxidized thioredoxin  (cytosol)
   Genes: BN1071_RS06150

30. ribonucleoside-triphosphate reductase (GTP) (RNTR2), EC 1.17.4.2
   GTP + Reduced thioredoxin → dGTP + H2O + Oxidized thioredoxin  (cytosol)
   Genes: BN1071_RS06150

31. Thymidylate Synthase (TMDS), EC 2.1.1.45
   dUMP + 5,10-Methylenetetrahydrofolate → 7,8-Dihydrofolate + dTMP  (cytosol)
   Genes: BN1071_RS05285

32. DTMP Kinase (DTMPK), EC 2.7.4.12, 2.7.4.13, 2.7.4.9
   ATP + dTMP → ADP + dTDP  (cytosol)
   Genes: BN1071_RS02410

33. Nucleoside-Diphosphate Kinase (ATP:dTDP) (NDPK4), EC 2.7.4.6
   ATP + dTDP ⇌ ADP + dTTP  (cytosol)
   Genes: BN1071_RS06345

34. UMP Kinase (UMPK), EC 2.7.4.14, 2.7.4.22, 2.7.4.4
   ATP + UMP ⇌ ADP + UDP  (cytosol)

35. ITPcytidine 5-phosphotransferase (CYTDK3), EC 2.7.4.14
   Cytidine + ITP(3-) → CMP + H+ + IDP(3-)  (cytosol)
   Genes: BN1071_RS00765 or BN1071_RS04780

36. Nucleoside-Diphosphate Kinase (ATP:IDP) (NDPK9), EC 2.7.4.6
   ATP + IDP(3-) ⇌ ADP + ITP(3-)  (cytosol)
   Genes: BN1071_RS06345

Genes: BN1071_RS01445, BN1071_RS07000, BN1071_RS00870, BN1071_RS00880, BN1071_RS04030, BN1071_RS00765, BN1071_RS04780, BN1071_RS04480, BN1071_RS02410, BN1071_RS02470, BN1071_RS09145, BN1071_RS03065, BN1071_RS04380, BN1071_RS06345, BN1071_RS05220, BN1071_RS06150, BN1071_RS05285